Organism: Saccharomyces cerevisiae S288C
Source: YMDB

Reactions of these enzymes among the pathway's metabolites:
1. PA(10:0/10:0) + Hydrogen Ion + Cytidine triphosphate => Pyrophosphate + CDP-DG(10:0/10:0); enzyme: Phosphatidate cytidylyltransferase (CDS1), Phosphatidate cytidylyltransferase, mitochondrial (TAM41)
2. CDP-DG(10:0/10:0) + Glycerol 3-phosphate => PGP(10:0/10:0) + hydron + Cytidine monophosphate; enzyme: CDP-diacylglycerol--glycerol-3-phosphate 3-phosphatidyltransferase (PGS1)
3. PGP(10:0/10:0) + water => phosphate + PG(10:0/10:0); enzyme: Phosphatidylglycerophosphatase GEP4, mitochondrial (GEP4)
4. PG(10:0/10:0) + CDP-DG(16:1(9Z)/26:1(9Z)) => Cytidine monophosphate + Hydrogen Ion + CL(10:0/10:0/16:1(9Z)/26:1(9Z)); enzyme: Cardiolipin synthase (CRD1)
5. CL(10:0/10:0/16:1(9Z)/26:1(9Z)) => 1-MLCL(0:0/10:0/10:0/16:1(9Z)); enzyme: Cld1p (N1P9W4)
6. 2-MLCL(10:0/10:0/16:1(9Z)/0:0) => CL(10:0/10:0/16:1(9Z)/26:1(9Z)); enzyme: Taz1p (N1NWI7)

Proteins:
Probable 1-acyl-sn-glycerol-3-phosphate acyltransferase (SLC1, YDL052C, P33333); Glycerol-3-phosphate O-acyltransferase 1 (GPT1, YBL011W, P32784); Glycerol-3-phosphate O-acyltransferase 2 (GPT2, YKR067W, P36148); Lysophospholipid acyltransferase (ALE1, YOR175C, Q08548); CDP-diacylglycerol--glycerol-3-phosphate 3-phosphatidyltransferase (PGS1, YCL004W, P25578); Phosphatidate cytidylyltransferase (CDS1, YBR029C, P38221); Cardiolipin synthase (CRD1, YDL142C, Q07560); Lipase 5 (TGL5, YOR081C, Q12043); Lipase 4 (TGL4, YKR089C, P36165); Phosphatidylglycerophosphatase GEP4, mitochondrial (GEP4, YHR100C, P38812); Taz1p (N1NWI7); Cld1p (N1P9W4); Mitochondrial distribution and morphology protein 35 (MDM35, YKL053C-A, O60200); Mitochondrial distribution and morphology protein 10 (MDM10, YAL010C, P18409); Maintenance of mitochondrial morphology protein 1 (MMM1, YLL006W, P41800); Mitochondrial distribution and morphology protein 34 (MDM34, YGL219C, P53083); Phosphatidate cytidylyltransferase, mitochondrial (TAM41, YGR046W, P53230); Protein UPS1, mitochondrial (UPS1, YLR193C, Q05776); Lysophosphatidic acid:oleoyl-CoA acyltransferase 1 (LOA1, YPR139C, Q06508); Mitochondrial distribution and morphology protein 12 (MDM12, YOL009C, Q92328)

Metabolites:
Coenzyme A; Glycerol 3-phosphate; Pyrophosphate; LPA(16:0/0:0); Cytidine triphosphate; Palmityl-CoA; Dihydroxyacetone phosphate; Cytidine monophosphate; NADPH; NADP; hexadec-2-enoyl-CoA; palmitoyl-CoA; hydron; water; phosphate; PA(16:0/16:1(9Z)); CL(10:0/10:0/16:1(9Z)/26:1(9Z)); 1-MLCL(0:0/10:0/10:0/16:1(9Z)); 2-MLCL(10:0/10:0/16:1(9Z)/0:0); CDP-DG(10:0/10:0); CDP-DG(16:1(9Z)/26:1(9Z)); PA(10:0/10:0); Glycerone phosphate; PG(10:0/10:0); PGP(10:0/10:0)

Pathway: Cardiolipin Biosynthesis CL(10:0/10:0/16:1(9Z)/26:1(9Z)) (PW003576)